. (ModelSEED/MicrobiomeNotebooks): beta-Alanine metabolism
Organism: Phocaeicola vulgatus ATCC 8482
3 reactions and 3 genes.
The model file names no subsystems; reactions are grouped by the subsystem or pathway that their identifiers have in BiGG, VMH, KEGG or MetaCyc, so a group may be only a fragment of its pathway.

reaction | equation | compartment | EC | gene rule | PMID
L-aspartate 1-carboxy-lyase (beta-alanine-forming) | L-Aspartate + H+ → CO2 + beta-Alanine | cytosol | 4.1.1.11, 4.1.1.15 | FDDJJK_14970 | -
3-aminopropanal:NAD+ oxidoreductase | NADH + 2 H+ + beta-Alanine ⇌ H2O + NAD + 3-Aminopropanal | cytosol | 1.2.1.-, 1.2.1.19, 1.2.1.3 | FDDJJK_09295 | -
(R)-Pantoate:beta-alanine ligase (AMP-forming) | ATP + beta-Alanine + Pantoate → PPi + AMP + 2 H+ + PAN | cytosol | 6.3.2.1 | FDDJJK_14965 | -